Mergem of CHO translated to metanetx (mergem v1.1.0) (natJimenez/eukaryo_methods): GDP-L-fucose biosynthesis I (from GDP-D-mannose)
Organism: an organism or community that the file does not name
3 reactions and 1 gene.

1. GDP-mannose 4,6-dehydratase (MNXR100377)
   GDP-α-D-mannose → GDP-4-dehydro-α-D-rhamnose + H2O  (cytosol)
   Genes: gp_EGV__NINE____NINE____TWO____THREE____SIX______FOUR____SIX______ONE__

2. FCLEPIM-RXN (MNXR189616)
   GDP-4-dehydro-α-D-rhamnose → GDP-4-dehydro-6-deoxy-β-L-galactose  (cytosol)

3. FCLREDUCT-RXN (MNXR100393)
   GDP-4-dehydro-6-deoxy-β-L-galactose + NADPH + H+ → GDP-β-L-fucose + NADP+  (cytosol)